Purine metabolism in an organism or community that the file does not name
Subsystem of D. longicatena H1 (complicatedZ/CGP), a genome-scale metabolic model of an organism or community that the file does not name. It holds 48 reactions and 35 genes.
The model file names no subsystems; reactions are grouped by the subsystem or pathway that their identifiers have in BiGG, VMH, KEGG or MetaCyc, so a group may be only a fragment of its pathway.

1. XTP pyrophosphohydrolase (rxn01962_c0), EC 3.6.1.-, 3.6.1.19, 3.6.1.66
   H2O + XTP => PPi + 2 H+ + XMP  (cytosol)
   Genes: AJKBPMOI_00143

2. Xanthosine-5'-phosphate:L-glutamine amido-ligase (AMP-forming) (rxn00917_c0), EC 6.3.5.2
   H2O + ATP + L-Glutamine + XMP => PPi + AMP + L-Glutamate + 3 H+ + GMP  (cytosol)
   Genes: AJKBPMOI_02052 or AJKBPMOI_02052

3. ATP:GMP phosphotransferase (rxn00239_c0), EC 2.7.4.8
   ATP + H+ + GMP <=> ADP + GDP  (cytosol)
   Genes: AJKBPMOI_02632 or AJKBPMOI_01252

4. IMP:NAD+ oxidoreductase (rxn00834_c0), EC 1.1.1.205
   H2O + NAD + IMP <=> NADH + H+ + XMP  (cytosol)
   Genes: AJKBPMOI_01570

5. guanosine-3',5'-bis(diphosphate) 3'-diphosphohydrolase (rxn00242_c0), EC 3.1.7.2
   H2O + Guanosine 3',5'-bis(diphosphate) => PPi + GDP  (cytosol)
   Genes: AJKBPMOI_01506

6. Inosine 5'-triphosphate pyrophosphohydrolase (rxn00514_c0), EC 3.6.1.-, 3.6.1.19, 3.6.1.8
   H2O + ITP => PPi + 2 H+ + IMP  (cytosol)
   Genes: AJKBPMOI_00143

7. IMP:L-aspartate ligase (GDP-forming) (rxn00838_c0), EC 6.3.4.4
   GTP + L-Aspartate + IMP => Phosphate + GDP + 2 H+ + Adenylosuccinate  (cytosol)
   Genes: AJKBPMOI_00860

8. N6-(1,2-dicarboxyethyl)AMP AMP-lyase (fumarate-forming) (rxn00800_c0), EC 4.3.2.2
   Adenylosuccinate <=> AMP + Fumarate  (cytosol)
   Genes: AJKBPMOI_01309 or AJKBPMOI_01309

9. 1-(5'-Phosphoribosyl)-5-amino-4-(N-succinocarboxamide)-imidazole AMP-lyase (rxn03136_c0), EC 4.3.2.2
   SAICAR <=> H+ + Fumarate + AICAR  (cytosol)
   Genes: AJKBPMOI_01309

10. 1-(5'-Phosphoribosyl)-5-amino-4-imidazolecarboxamide:pyrophosphate phosphoribosyltransferase (rxn03039_c0), EC 2.4.2.7
   PPi + H+ + AICAR <=> PRPP + 5-Amino-4-imidazolecarboxyamide  (cytosol)
   Genes: AJKBPMOI_01507

11. IMP:diphosphate phospho-D-ribosyltransferase (rxn00836_c0), EC 2.4.2.8
   PRPP + HYXN => PPi + H+ + IMP  (cytosol)
   Genes: AJKBPMOI_02966

12. IMP 1,2-hydrolase (decyclizing) (rxn00832_c0), EC 2.1.2.3, 3.5.4.10
   H2O + IMP <=> FAICAR  (cytosol)
   Genes: AJKBPMOI_00617

13. 10-Formyltetrahydrofolate:5'-phosphoribosyl-5-amino-4-imidazolecarboxamide formyltransferase (rxn03137_c0), EC 2.1.2.3
   10-Formyltetrahydrofolate + AICAR <=> Tetrahydrofolate + FAICAR  (cytosol)
   Genes: AJKBPMOI_00618

14. 10-Formyltetrahydrofolate:5'-phosphoribosylglycinamide formyltransferase (rxn03004_c0), EC 2.1.2.2
   10-Formyltetrahydrofolate + GAR <=> H+ + Tetrahydrofolate + N-Formyl-GAR  (cytosol)
   Genes: AJKBPMOI_00670

15. 5'-Phosphoribosylformylglycinamide:L-glutamine amido-ligase (ADP-forming) (rxn03084_c0), EC 6.3.5.3
   H2O + ATP + L-Glutamine + N-Formyl-GAR => ADP + Phosphate + L-Glutamate + H+ + 5'-Phosphoribosylformylglycinamidine  (cytosol)
   Genes: AJKBPMOI_00832 and AJKBPMOI_00832

16. 2-(Formamido)-N1-(5-phosphoribosyl)acetamidine cyclo-ligase (ADP-forming) (rxn02937_c0), EC 6.3.3.1
   ATP + 5'-Phosphoribosylformylglycinamidine => ADP + Phosphate + H+ + AIR  (cytosol)
   Genes: AJKBPMOI_00669

17. AMP:diphosphate phospho-D-ribosyltransferase (rxn00139_c0), EC 2.4.2.7, 2.4.2.8
   PRPP + Adenine => PPi + AMP + H+  (cytosol)
   Genes: AJKBPMOI_01507

18. 5-phosphoribosylamine:diphosphate phospho-alpha-D-ribosyltransferase (glutamate-amidating) (rxn00790_c0), EC 2.4.2.14
   H2O + L-Glutamine + PRPP => PPi + L-Glutamate + H+ + 5-Phosphoribosylamine  (cytosol)
   Genes: AJKBPMOI_01310

19. 5-Phospho-D-ribosylamine:glycine ligase (ADP-forming) (rxn02895_c0), EC 6.3.4.13
   ATP + Glycine + 5-Phosphoribosylamine => ADP + Phosphate + H+ + GAR  (cytosol)
   Genes: AJKBPMOI_00671

20. GMP:diphosphate 5-phospho-alpha-D-ribosyltransferase (rxn00915_c0), EC 2.4.2.22, 2.4.2.7, 2.4.2.8
   PRPP + Guanine => PPi + H+ + GMP  (cytosol)
   Genes: AJKBPMOI_02966

21. XMP:pyrophosphate phosphoribosyltransferase (rxn01544_c0), EC 2.4.2.22, 2.4.2.8
   PRPP + XAN => PPi + H+ + XMP  (cytosol)
   Genes: AJKBPMOI_01392

22. ATP:AMP phosphotransferase (rxn00097_c0), EC 2.7.4.3
   ATP + AMP + H+ <=> 2 ADP  (cytosol)
   Genes: AJKBPMOI_02256

23. 2'-Deoxyguanosine 5'-triphosphate:oxydized-thioredoxin 2'-oxidoreductase (rxn05234_c0), EC 1.17.4.2
   GTP + trdrd => H2O + dGTP + trdox  (cytosol)
   Genes: AJKBPMOI_02675

24. dGTP:pyruvate 2-O-phosphotransferase (rxn01354_c0), EC 2.7.1.40
   Pyruvate + dGTP <=> Phosphoenolpyruvate + H+ + dGDP  (cytosol)
   Genes: AJKBPMOI_01244

25. dATP:pyruvate 2-O-phosphotransferase (rxn00840_c0), EC 2.7.1.40
   Pyruvate + dATP <=> Phosphoenolpyruvate + H+ + dADP  (cytosol)
   Genes: AJKBPMOI_01244

26. ATP:dAMP phosphotransferase (rxn01127_c0), EC 2.7.4.11, 2.7.4.3
   ATP + H+ + dAMP <=> ADP + dADP  (cytosol)
   Genes: AJKBPMOI_02256

27. ATP:(d)GMP phosphotransferase (rxn01509_c0), EC 2.7.4.12, 2.7.4.8
   ATP + H+ + dGMP <=> ADP + dGDP  (cytosol)
   Genes: AJKBPMOI_01252

28. dGTP triphosphohydrolase (rxn01352_c0), EC 3.1.5.1
   H2O + dGTP <=> Deoxyguanosine + Triphosphate  (cytosol)
   Genes: AJKBPMOI_02699

29. Deoxyguanosine:orthophosphate ribosyltransferase (rxn01446_c0), EC 2.4.2.1, 2.4.2.4
   Phosphate + Deoxyguanosine <=> Guanine + deoxyribose-1-phosphate  (cytosol)
   Genes: AJKBPMOI_00441

30. guanosine:phosphate alpha-D-ribosyltransferase (rxn01548_c0), EC 2.4.2.1, 2.4.2.15
   Phosphate + Guanosine <=> Guanine + Ribose 1-phosphate  (cytosol)
   Genes: AJKBPMOI_00441

31. inosine:phosphate alpha-D-ribosyltransferase (rxn01358_c0), EC 2.4.2.1, 2.4.2.15
   Phosphate + Inosine <=> HYXN + Ribose 1-phosphate  (cytosol)
   Genes: AJKBPMOI_00441

32. Deoxyinosine:orthophosphate ribosyltransferase (rxn01985_c0), EC 2.4.2.1, 2.4.2.4
   Phosphate + Deoxyinosine <=> HYXN + deoxyribose-1-phosphate  (cytosol)
   Genes: AJKBPMOI_00441

33. Deoxyadenosine:orthophosphate ribosyltransferase (rxn01859_c0), EC 2.4.2.1
   Phosphate + Deoxyadenosine <=> Adenine + deoxyribose-1-phosphate  (cytosol)
   Genes: AJKBPMOI_00441

34. Adenosine:phosphate alpha-D-ribosyltransferase (rxn01138_c0), EC 2.4.2.1
   Phosphate + Adenosine <=> Adenine + Ribose 1-phosphate  (cytosol)
   Genes: AJKBPMOI_00441

35. Xanthosine:orthophosphate ribosyltransferase (rxn01649_c0), EC 2.4.2.-, 2.4.2.1
   Phosphate + Xanthosine <=> XAN + Ribose 1-phosphate  (cytosol)
   Genes: AJKBPMOI_00441

36. 5-carboxyamino-1-(5-phospho-D-ribosyl)imidazole carboxymutase (rxn05115_c0), EC 5.4.99.18
   5-phosphoribosyl-5-carboxyaminoimidazole <=> 5'-Phosphoribosyl-4-carboxy-5-aminoimidazole  (cytosol)
   Genes: AJKBPMOI_00668

37. 1-(5-Phosphoribosyl)-5-amino-4-carboxyimidazole:L-aspartate ligase (ADP-forming) (rxn03147_c0), EC 6.3.2.6
   ATP + L-Aspartate + 5'-Phosphoribosyl-4-carboxy-5-aminoimidazole => ADP + Phosphate + H+ + SAICAR  (cytosol)
   Genes: AJKBPMOI_00203

38. ADPribose ribophosphohydrolase (rxn00775_c0), EC 3.6.1.-, 3.6.1.13, 3.6.1.21
   H2O + ADPribose => AMP + 2 H+ + ribose-5-phosphate  (cytosol)
   Genes: AJKBPMOI_00987

39. GTP:pyruvate 2-O-phosphotransferase (rxn00304_c0), EC 2.7.1.40
   Pyruvate + GTP => GDP + Phosphoenolpyruvate + H+  (cytosol)
   Genes: AJKBPMOI_01244

40. ATP:GTP 3'-diphosphotransferase (rxn00303_c0), EC 2.7.6.5
   ATP + GTP => AMP + 2 H+ + Guanosine 5'-triphosphate,3'-diphosphate  (cytosol)
   Genes: AJKBPMOI_01506 or AJKBPMOI_02482 or AJKBPMOI_01903 or AJKBPMOI_02210 or AJKBPMOI_00033

41. GTP phosphohydrolase (vesicle-releasing) (rxn00241_c0), EC 3.6.1.15, 3.6.1.5, 3.6.5.1
   H2O + GTP => Phosphate + GDP + H+  (cytosol)
   Genes: AJKBPMOI_00581

42. 2'-Deoxyguanosine 5'-diphosphate:oxidized-thioredoxin 2'-oxidoreductase (rxn05233_c0), EC 1.17.4.1
   GDP + trdrd => H2O + dGDP + trdox  (cytosol)
   Genes: AJKBPMOI_01915 or AJKBPMOI_01864

43. ATP:carbamate phosphotransferase (rxn00114_c0), EC 2.7.2.2
   ATP + CO2 + NH3 <=> ADP + 2 H+ + Carbamoylphosphate  (cytosol)
   Genes: AJKBPMOI_01910

44. 2'-Deoxyinosine-5'-triphosphate pyrophosphohydrolase (rxn02518_c0), EC 3.6.1.-, 3.6.1.19
   H2O + dITP => PPi + 2 H+ + dIMP  (cytosol)
   Genes: AJKBPMOI_00143

45. Deoxyadenosine aminohydrolase (rxn01858_c0), EC 3.5.4.4
   H2O + H+ + Deoxyadenosine => NH3 + Deoxyinosine  (cytosol)
   Genes: AJKBPMOI_00440

46. Adenosine aminohydrolase (rxn01137_c0), EC 3.5.4.4
   H2O + H+ + Adenosine => NH3 + Inosine  (cytosol)
   Genes: AJKBPMOI_00440

47. 2'-Deoxyadenosine 5'-triphosphate:oxydized-thioredoxin 2'-oxidoreductase (rxn05232_c0), EC 1.17.4.2
   ATP + trdrd => H2O + dATP + trdox  (cytosol)
   Genes: AJKBPMOI_02675

48. rxn04457 (rxn04457_c0)
   5-Hydroxy-2-oxo-4-ureido-2,5-dihydro-1H-imidazole-5-carboxylate => CO2 + (R)-Allantoin  (cytosol)

Genes: AJKBPMOI_02966, AJKBPMOI_00441, AJKBPMOI_01309, AJKBPMOI_01507, AJKBPMOI_00143, AJKBPMOI_01506, AJKBPMOI_02256, AJKBPMOI_01244, AJKBPMOI_02052, AJKBPMOI_02675, AJKBPMOI_01310, AJKBPMOI_00860, AJKBPMOI_02699, AJKBPMOI_01252, AJKBPMOI_00203, AJKBPMOI_01392, AJKBPMOI_00617, AJKBPMOI_00668, AJKBPMOI_00987, AJKBPMOI_00671, AJKBPMOI_02482, AJKBPMOI_01903, AJKBPMOI_02210, AJKBPMOI_00033, AJKBPMOI_00669, AJKBPMOI_00618, AJKBPMOI_01570, AJKBPMOI_00581, AJKBPMOI_00832, AJKBPMOI_01915, AJKBPMOI_01864, AJKBPMOI_01910, AJKBPMOI_00670, AJKBPMOI_00440, AJKBPMOI_02632